Inositol phosphate metabolism in Yersinia enterocolitica subsp palearctica 105 5Rr
Subsystem of AGORA2 Yersinia enterocolitica subsp palearctica 105 5Rr, a genome-scale metabolic model of Yersinia enterocolitica subsp palearctica 105 5Rr, version 2.01. It holds 16 reactions and 19 genes.

- H2O + 1-phosphatidyl-1D-myo-inositol 3,4-bisphosphate(5-) => 1-phosphatidyl-1D-myo-inositol 3-phosphate(3-) + phosphate in the cytosol. 1-Phosphatidyl-1D-Myo-Inositol-3, 4-Bisphosphate 4-Phosphohydrolase (EC 3.1.3.66), encoded by YE105_RS02275.
- H2O + 1-phosphatidyl-1D-myo-inositol 3,4-bisphosphate(5-) => 1-phosphatidyl-1D-myo-inositol 4-phosphate(3-) + phosphate in the cytosol. Phosphatidylinositol-3, 4, 5-Trisphosphate 3-Phosphatase (EC 3.1.3.67), encoded by WP_005161643.1.
- ATP + 1-phosphatidyl-1D-myo-inositol 4-phosphate(3-) <=> ADP + H+ + phosphatidylinositol 4,5-bisphosphate in the cytosol. ATP:1-phosphatidyl-1D-myo-inositol-4-phosphate 5-phosphotransferase, encoded by WP_004391482.1.
- H2O + 1D-myo-Inositol 1,3-bisphosphate => 1D-myo-inositol 1-phosphate(2-) + phosphate in the cytosol. Inositol-1, 3-Bisphosphate 3-Phosphatase (EC 3.1.3.64), encoded by WP_005161643.1.
- H2O + 1D-myo-inositol 1-phosphate(2-) => myo-inositol + phosphate in the cytosol. Myo-Inositol 1-Phosphatase (EC 3.1.3.25), encoded by YE105_RS11225 or YE105_RS16005 or WP_005165565.1.
- myo-inositol + NAD+ => 2-Inosose + H+ + NADH in the cytosol. inositol 2 dehydrogenase (EC 1.1.1.18), encoded by WP_013649574.1 or WP_013650579.1.
- 2-Inosose => D-2,3-Diketo 4-deoxy-epi-inositol + H2O in the cytosol. 2-Inosose dehydratase (EC 4.2.1.44), encoded by YE105_RS19575.
- D-2,3-Diketo 4-deoxy-epi-inositol + H2O => 2-deoxy-5-keto-D-gluconic acid + H+ in the cytosol. D-2,3-Diketo 4-deoxy-epi-inositol dehydratase (EC 3.7.1), encoded by YE105_RS19585.
- 5-Deoxy glucuronic acid <=> 2-deoxy-5-keto-D-gluconic acid in the cytosol. 5-deoxy-glucuronate isomerase (EC 5.3.1.-) (EC 5.3.1.30), encoded by WP_005157437.1 or YE105_RS19600.
- ATP + 2-deoxy-5-keto-D-gluconic acid => ADP + 6-phosphonato-5-dehydro-2-deoxy-D-gluconate(3-) + H+ in the cytosol. 2-Deoxy-5-Keto-D-gluconate kinase (EC 2.7.1.92), encoded by YE105_RS19590 and (YE105_RS19600 or WP_005157437.1).
- D-2,3-Diketo 4-deoxy-epi-inositol + H2O => 5-Deoxy glucuronic acid + H+ in the cytosol. D-2,3-Dikety 4-deoxy-epi-inisitol dehydratase (EC 3.7.1.22), encoded by YE105_RS19585 or YE105_RS08240.
- ATP + 1D-myo-inositol 1,4,5-trisphosphate(6-) => ADP + H+ + 1D-myo-inositol 1,3,4,5-tetrakisphosphate(8-) in the cytosol. Inositol-1, 4, 5-Trisphosphate 3-Kinase, encoded by YE105_RS13600 or WP_005159928.1.
- H2O + 1D-myo-Inositol 3,4-bisphosphate => 1D-myo-inositol 3-phosphate(2-) + phosphate in the cytosol. Inositol-3, 4-Bisphosphate 4-Phosphatase (EC 3.1.3.66), encoded by YE105_RS02275.
- H2O + 1D-myo-inositol 3-phosphate(2-) => myo-inositol + phosphate in the cytosol. Myo-Inositol 3-Phosphatase (EC 3.1.3.25), encoded by YE105_RS11225 or YE105_RS16005 or WP_005165565.1.
- H2O + 1D-myo-inositol 4-phosphate(2-) => myo-inositol + phosphate in the cytosol. Myo-Inositol 4-Phosphatase (EC 3.1.3.25), encoded by YE105_RS16005 or WP_005165565.1 or YE105_RS11225.
- H2O + myo-inositol hexakisphosphate(12-) <=> myo-inositol 1,3,4,5,6-pentakisphosphate(10-) + phosphate in the cytosol. myo-Inositol-hexakisphosphate 6-phosphohydrolase, encoded by YE105_RS13955 or YE105_RS03115 or WP_013649203.1.